AGORA2 Bacillus cereus HuB4 4: Squalene and cholesterol synthesis
Organism: Bacillus cereus HuB4 4
3 reactions and 6 genes.

1. Diphosphomevalonate Decarboxylase, Cytosol
   (R)-5-Diphosphomevalonate + ATP → ADP + CO2 + Isopentenyl diphosphate + phosphate  (cytosol)
   Genes: WP_000252608.1

2. Isopentenyl-Diphosphate D-Isomerase, EC 5.3.3.2
   Isopentenyl diphosphate ⇌ Dimethylallyl diphosphate  (cytosol)
   Genes: IGM_RS07935

3. (2E,6E)-farnesyl-diphosphate diphosphate-lyase(alpha-farnesene-forming)
   Farnesyl diphosphate ⇌ alpha-Farnesene + Diphosphate  (cytosol)
   Genes: WP_001269378.1 or IGM_RS08020 or WP_001269426.1 or IGM_RS16495

Genes: WP_000252608.1, WP_001269378.1, IGM_RS08020, WP_001269426.1, IGM_RS16495, IGM_RS07935